EMBL GEMs Megasphaera genomosp type 1 str 28L: Citric Acid Cycle
Organism: Megasphaera genomosp type 1 str 28L
7 reactions and 5 genes.
The model file names no subsystems; reactions are grouped by the subsystem or pathway that their identifiers have in BiGG, VMH, KEGG or MetaCyc, so a group may be only a fragment of its pathway.

- Fumarate + H2O <=> L-Malate in the cytosol. Fumarase (EC 4.2.1.2), encoded by WP_009369453.1.
- L-Malate + NAD+ <=> H+ + NADH + Oxaloacetate in the cytosol. Malate dehydrogenase (EC 1.1.1.37), encoded by WP_007391476.1 or WP_009369775.1.
- Acetyl-CoA + H2O + Oxaloacetate => Citrate + CoA + H+ in the cytosol. Citrate synthase (EC 2.3.3.3), encoded by WP_009369601.1.
- Citrate <=> Isocitrate in the cytosol. Aconitase (EC 4.2.1.3), encoded by WP_009369600.1.
- Cis-Aconitate + H2O <=> Isocitrate in the cytosol. Aconitase (half-reaction B, Isocitrate hydro-lyase) (EC 4.2.1.3), encoded by WP_009369600.1.
- Citrate <=> Cis-Aconitate + H2O in the cytosol. Aconitase (half-reaction A, Citrate hydro-lyase) (EC 4.2.1.3), encoded by WP_009369600.1.
- 2-Oxoglutarate + H+ => CO2 + Succinic semialdehyde in the cytosol. 2 oxoglutarate decarboxylase (EC 4.1.1.71), no gene assigned.